37734.92 (emmamglass/PATHGENN): Drug metabolism - cytochrome P450
Organism: Enterococcus casseliflavus
4 reactions and 6 genes.
The model file names no subsystems; reactions are grouped by the subsystem or pathway that their identifiers have in BiGG, VMH, KEGG or MetaCyc, so a group may be only a fragment of its pathway.
Gene identifiers with a prefix, such as ega:AL523_09665, appear to be sequence matches in KEGG and can belong to other species.

1. 2-phenyl-1,3-propanediol monocarbamate:NAD+ oxidoreductase, EC 1.1.1.1
   2-Phenyl-1,3-propanediol monocarbamate + NAD <=> 3-Carbamoyl-2-phenylpropionaldehyde + NADH + H+  (cytosol)
   Genes: ega:AL523_09665 or ega:AL523_16790 or bpe:BP0777 or reh:H16_B1699 or nzo:SAMEA4504057_0298

2. 4-hydroxy-5-phenyltetrahydro-1,3-oxazin-2-one:NAD+ oxidoreductase, EC 1.1.1.1
   4-Hydroxy-5-phenyltetrahydro-1,3-oxazin-2-one + NAD => 5-Phenyl-1,3-oxazinane-2,4-dione + NADH + H+  (cytosol)
   Genes: ega:AL523_09665 or ega:AL523_16790 or bpe:BP0777 or reh:H16_B1699 or nzo:SAMEA4504057_0298

3. alcophosphamide:NAD+ oxidoreductase, EC 1.1.1.1
   Aldophosphamide + NADH + H+ <=> Alcophosphamide + NAD  (cytosol)
   Genes: ega:AL523_09665 or ega:AL523_16790 or bpe:BP0777 or reh:H16_B1699 or nzo:SAMEA4504057_0298

4. 4-Glutathionyl Cyclophosphamide Hydrolase, EC 2.5.1.18
   GSH + Aldophosphamide <=> 4-Glutathionyl cyclophosphamide + H2O  (cytosol)
   Genes: sas:SAS0873